KBase model GCF_000023025.1: Glycine, serine and threonine metabolism
Organism: Teredinibacter turnerae T7901
18 reactions and 24 genes.
The model file names no subsystems; reactions are grouped by the subsystem or pathway that their identifiers have in BiGG, VMH, KEGG or MetaCyc, so a group may be only a fragment of its pathway.

1. ATP:L-aspartate 4-phosphotransferase, EC 2.7.2.4
   ATP + L-Aspartate <=> ADP + 4-Phospho-L-aspartate  (cytosol)
   Genes: TERTU_RS12405
   KEGG R00480

2. L-Aspartate-4-semialdehyde:NADP+ oxidoreductase (phosphorylating), EC 1.2.1.11
   NADPH + H+ + 4-Phospho-L-aspartate => NADP + Phosphate + L-Aspartate4-semialdehyde  (cytosol)
   Genes: TERTU_RS11080
   KEGG R02291

3. L-Homoserine:NAD+ oxidoreductase, EC 1.1.1.3
   NAD + L-Homoserine <=> NADH + H+ + L-Aspartate4-semialdehyde  (cytosol)
   Genes: TERTU_RS05175 and TERTU_RS02070
   KEGG R01773

4. L-Homoserine:NADP+ oxidoreductase, EC 1.1.1.3
   NADP + L-Homoserine <=> NADPH + H+ + L-Aspartate4-semialdehyde  (cytosol)
   Genes: TERTU_RS05175 and TERTU_RS02070
   KEGG R01775

5. ATP:L-homoserine O-phosphotransferase, EC 2.7.1.39
   ATP + L-Homoserine <=> ADP + H+ + O-Phospho-L-homoserine  (cytosol)
   Genes: TERTU_RS07730
   KEGG R01771

6. O-phospho-L-homoserine phosphate-lyase (adding water;L-threonine-forming), EC 4.2.3.1, 4.2.99.2
   H2O + O-Phospho-L-homoserine => Phosphate + L-Threonine  (cytosol)
   Genes: TERTU_RS05180
   KEGG R01466

7. L-threonine ammonia-lyase (2-oxobutanoate-forming), EC 4.3.1.19
   L-Threonine => NH3 + 2-Oxobutyrate  (cytosol)
   Genes: TERTU_RS01725
   KEGG R00996

8. L-threonine acetaldehyde-lyase (glycine-forming), EC 4.1.2.5
   L-Threonine <=> Glycine + Acetaldehyde  (cytosol)
   Genes: TERTU_RS17700
   KEGG R00751

9. 5,10-Methylenetetrahydrofolate:glycine hydroxymethyltransferase, EC 2.1.2.1
   H2O + Glycine + 5-10-Methylenetetrahydrofolate <=> L-Serine + Tetrahydrofolate  (cytosol)
   Genes: TERTU_RS16435
   KEGG R00945

10. L-Serine:pyruvate aminotransferase, EC 2.6.1.51
   Pyruvate + L-Serine <=> L-Alanine + Hydroxypyruvate  (cytosol)
   Genes: TERTU_RS09030
   KEGG R00585

11. L-serine hydro-lyase [adding 1-C-(indol-3-yl)glycerol 3-phosphate; L-tryptophan and glyceraldehyde-3-phosphate-forming], EC 4.2.1.20
   L-Serine + Indoleglycerol phosphate => H2O + L-Tryptophan + Glyceraldehyde3-phosphate  (cytosol)
   Genes: TERTU_RS11055 and TERTU_RS12445 and TERTU_RS11060 and TERTU_RS12440
   KEGG R02722

12. S-aminomethyldihydrolipoylprotein:(6S)-tetrahydrofolate aminomethyltransferase (ammonia-forming), EC 2.1.2.10
   Tetrahydrofolate + S-Aminomethyldihydrolipoylprotein => NH3 + 5-10-Methylenetetrahydrofolate + Dihydrolipolprotein  (cytosol)
   Genes: TERTU_RS01585 and TERTU_RS01580
   KEGG R04125

13. dihydrolipoylprotein:NAD+ oxidoreductase, EC 1.8.1.4
   NAD + Dihydrolipolprotein <=> NADH + H+ + Lipoylprotein  (cytosol)
   Genes: TERTU_RS03080 or (TERTU_RS01585 and TERTU_RS03145) or TERTU_RS01585
   KEGG R03815

14. glycine:lipoylprotein oxidoreductase (decarboxylating and acceptor-aminomethylating), EC 1.4.4.2
   Glycine + H+ + Lipoylprotein => CO2 + S-Aminomethyldihydrolipoylprotein  (cytosol)
   Genes: TERTU_RS03145
   KEGG R03425

15. glycine:oxygen oxidoreductase (deaminating), EC 1.4.3.19, 1.4.3.2, 1.4.3.3
   H2O + O2 + Glycine => NH3 + H2O2 + Glyoxalate  (cytosol)
   Genes: TERTU_RS11580
   KEGG R00366

16. O-phospho-L-serine phosphohydrolase, EC 3.1.3.3
   H2O + phosphoserine => Phosphate + L-Serine  (cytosol)
   Genes: TERTU_RS02885 and TERTU_RS01600 and TERTU_RS07730
   KEGG R00582

17. 3-Phospho-D-glycerate:NAD+ 2-oxidoreductase, EC 1.1.1.95
   NAD + 3-Phosphoglycerate <=> NADH + H+ + 3-Phosphonooxypyruvate  (cytosol)
   Genes: TERTU_RS12140 and TERTU_RS01735
   KEGG R01513

18. 3-Phosphoserine:2-oxoglutarate aminotransferase, EC 2.6.1.52
   2-Oxoglutarate + phosphoserine <=> L-Glutamate + 3-Phosphonooxypyruvate  (cytosol)
   Genes: TERTU_RS12145
   KEGG R04173